Fatty acid degradation in Desulfosporosinus acidiphilus (strain DSM 22704 / JCM 16185 / SJ4)
Subsystem of Path2Models BMID000000142684, a genome-scale metabolic model of Desulfosporosinus acidiphilus (strain DSM 22704 / JCM 16185 / SJ4). It holds 12 reactions and 22 genes.
The model assigns no subsystems; reactions are grouped by the KEGG pathway of their KEGG reaction, so a group may be only a fragment of its pathway. Arrows are two-way because the pipeline did not curate directions.

1. (S)-3-Hydroxybutanoyl-CoA:NAD+ oxidoreductase (MNXR2899_i), EC 1.1.1.157, 1.1.1.211, 1.1.1.35
   H(+) + NADH(2-) + acetoacetyl-CoA(4-) <-> (S)-3-hydroxybutanoyl-CoA(4-) + NAD(+)  (intracellular)
   Genes: Desaci_2228 or Desaci_0698 or Desaci_0700 or Desaci_1075 or Desaci_2340 or Desaci_2928 or Desaci_3614

2. (S)-3-Hydroxybutanoyl-CoA hydro-lyase (MNXR1863_i), EC 4.2.1.-, 4.2.1.116, 4.2.1.17, 4.2.1.55
   H2O + crotonoyl-CoA(4-) <-> (S)-3-hydroxybutanoyl-CoA(4-)  (intracellular)
   Genes: Desaci_0696 or Desaci_2927 or Desaci_3613

3. (S)-hydroxyhexanoyl-CoA:NAD+ oxidoreductase (MNXR2901_i), EC 1.1.1.211, 1.1.1.35
   H(+) + NADH(2-) + 3-oxohexanoyl-CoA <-> (S)-3-hydroxyhexanoyl-CoA + NAD(+)  (intracellular)
   Genes: Desaci_2228

4. (S)-hydroxyoctanoyl-CoA:NAD+ oxidoreductase (MNXR2902_i), EC 1.1.1.211, 1.1.1.35
   H(+) + NADH(2-) + 3-oxooctanoyl-CoA <-> (S)-3-hydroxyoctanoyl-CoA + NAD(+)  (intracellular)
   Genes: Desaci_2228

5. (S)-hydroxydecanoyl-CoA:NAD+ oxidoreductase (MNXR2903_i), EC 1.1.1.211, 1.1.1.35
   H(+) + NADH(2-) + 3-oxodecanoyl-CoA <-> (S)-3-hydroxydecanoyl-CoA + NAD(+)  (intracellular)
   Genes: Desaci_2228

6. (S)-3-hydroxydodecanoyl-CoA:NAD+ oxidoreductase (MNXR2904_i), EC 1.1.1.211, 1.1.1.35
   H(+) + NADH(2-) + 3-oxolauroyl-CoA <-> (S)-3-hydroxylauroyl-CoA + NAD(+)  (intracellular)
   Genes: Desaci_2228

7. primary_alcohol:NAD+ oxidoreductase (MNXR5765_i), EC 1.1.1.1, 1.1.1.71
   H(+) + NADH(2-) + aldehyde <-> NAD(+) + a primary alcohol  (intracellular)
   Genes: Desaci_2699

8. (S)-3-Hydroxytetradecanoyl-CoA:NAD+ oxidoreductase (MNXR2905_i), EC 1.1.1.211, 1.1.1.35
   H(+) + NADH(2-) + 3-oxotetradecanoyl-CoA <-> (S)-3-hydroxytetradecanoyl-CoA + NAD(+)  (intracellular)
   Genes: Desaci_2228

9. (S)-3-Hydroxyhexadecanoyl-CoA:NAD+ oxidoreductase (MNXR2906_i), EC 1.1.1.211, 1.1.1.35
   H(+) + NADH(2-) + 3-oxopalmitoyl-CoA(4-) <-> NAD(+) + (S)-3-hydroxypalmitoyl-CoA  (intracellular)
   Genes: Desaci_2228

10. butanoyl-CoA:acetyl-CoA C-butanoyltransferase (MNXR343_i), EC 2.3.1.155, 2.3.1.16, 2.3.1.9
   CoA + 3-oxohexanoyl-CoA <-> acetyl-CoA(4-) + butanoyl-CoA  (intracellular)
   Genes: Desaci_0427 or Desaci_0699 or Desaci_0702 or Desaci_2605 or Desaci_2717 or Desaci_2721 or Desaci_2925 or Desaci_3612

11. Acetyl-CoA:acetyl-CoA C-acetyltransferase (MNXR341_i), EC 2.3.1.16, 2.3.1.9
   CoA + acetoacetyl-CoA(4-) <-> 2 acetyl-CoA(4-)  (intracellular)
   Genes: Desaci_0427 or Desaci_0699 or Desaci_0702 or Desaci_2605 or Desaci_2717 or Desaci_2721 or Desaci_2925 or Desaci_3612

12. Palmitate:CoA ligase (AMP-forming) (MNXR2003_i), EC 6.2.1.12, 6.2.1.3
   diphosphate(3-) + AMP + palmitoyl-CoA <-> palmitate + CoA + ATP  (intracellular)
   Genes: Desaci_1067 or Desaci_1072 or Desaci_1076

Genes: Desaci_2228, Desaci_0698, Desaci_0700, Desaci_1075, Desaci_2340, Desaci_2928, Desaci_3614, Desaci_0427, Desaci_0699, Desaci_0702, Desaci_2605, Desaci_2717, Desaci_2721, Desaci_2925, Desaci_3612, Desaci_2699, Desaci_1067, Desaci_1072, Desaci_1076, Desaci_0696, Desaci_2927, Desaci_3613